EMBL GEMs Ochrobactrum anthropi ATCC 49188: Fatty acid activation
Organism: Ochrobactrum anthropi ATCC 49188
5 reactions and 1 gene.
The model file names no subsystems; reactions are grouped by the subsystem or pathway that their identifiers have in BiGG, VMH, KEGG or MetaCyc, so a group may be only a fragment of its pathway.

- ATP + CoA + Hexadecanoate (n-C16:0) → AMP + Palmitoyl-CoA (n-C16:0CoA) + Diphosphate in the cytosol. Fatty acid  CoA ligase  hexadecanoate (EC 6.2.1.3), encoded by WP_012092463.1.
- ATP + CoA + Hexadecenoate (n-C16:1) → AMP + Hexadecenoyl-CoA (n-C16:1CoA) + Diphosphate in the cytosol. Fatty acid  CoA ligase  hexadecenoate, encoded by WP_012092463.1.
- ATP + CoA + Octadecanoate (n-C18:0) → AMP + Diphosphate + Stearoyl-CoA (n-C18:0CoA) in the cytosol. Fatty acid  CoA ligase  octadecanoate (EC 6.2.1.3), no gene assigned.
- ATP + CoA + Octadecenoate (n-C18:1) → AMP + Octadecenoyl-CoA (n-C18:1CoA) + Diphosphate in the cytosol. Fatty acid  CoA ligase  octadecenoate, encoded by WP_012092463.1.
- ATP + CoA + Octanoate (n-C8:0) → AMP + Octanoyl-CoA (n-C8:0CoA) + Diphosphate in the cytosol. Fatty-acid--CoA ligase (octanoate) (EC 6.2.1.3), no gene assigned.